Aliivibrio_sp_A2_bc49_testmultiplegenomes (TheMEMOLab/SalmonMicrobialGenomeAtlas_SMGA): D-Glutamine and D-glutamate metabolism
Organism: an organism or community that the file does not name
3 reactions and 3 genes.
The model file names no subsystems; reactions are grouped by the subsystem or pathway that their identifiers have in BiGG, VMH, KEGG or MetaCyc, so a group may be only a fragment of its pathway.

reaction | equation | compartment | EC | gene rule | PMID
R_rxn00193: glutamate racemase | L-Glutamate ⇌ D-Glutamate | cytosol | 5.1.1.3 | Aliivibrio_sp._A2_bc49__testmultiplegenomes.RAST.CDS.2570 | -
R_rxn02008: UDP N acetylmuramoyl L alanine D glutamate ligaseADP forming | ATP + D-Glutamate + UDP-N-acetylmuramoyl-L-alanine → H+ + ADP + Phosphate + UDP-N-acetylmuramoyl-L-alanyl-D-glutamate | cytosol | 6.3.2.9 | Aliivibrio_sp._A2_bc49__testmultiplegenomes.RAST.CDS.74 | -
R_rxn02286: UDP N acetylmuramate L alanine ligase ADP forming | ATP + L-Alanine + UDP-N-acetylmuramate → H+ + ADP + Phosphate + UDP-N-acetylmuramoyl-L-alanine | cytosol | 6.3.2.8 | Aliivibrio_sp._A2_bc49__testmultiplegenomes.RAST.CDS.77 | -